Alanine and aspartate metabolism in Enterococcus faecium UAA825
Subsystem of AGORA2 Enterococcus faecium UAA825, a genome-scale metabolic model of Enterococcus faecium UAA825, version 2.01. It holds 6 reactions and 8 genes.

1. Alanine Racemase, EC 5.1.1.1
   L-alanine ⇌ D-alanine  (cytosol)
   Genes: 1157464.3.203.peg

2. D-alanine--D-alanine ligase (EC 6.3.2.4)
   2 D-alanine + ATP → ADP + D-Alanyl-D-alanine + H+ + phosphate  (cytosol)

3. Argininosuccinate Lyase, EC 4.3.2.1
   N(omega)-(L-Arginino)succinate ⇌ L-arginine + Fumarate  (cytosol)
   Genes: 1157464.3.1645_25.peg

4. Asparagine Synthase (Glutamine-Hydrolysing), EC 6.3.5.4
   L-aspartate + ATP + L-glutamine + H2O → AMP + L-asparagine + L-glutamate + H+ + Diphosphate  (cytosol)
   Genes: 1157464.3.2159_11.peg

5. L-Asparagine Amidohydrolase / Cyanoamino Acid Metabolism / Nitrogen Metabolism Ec:3.5.1.1 Ec:3.5.1.38
   L-asparagine + H2O → L-aspartate + Ammonium  (cytosol)
   Genes: 1157464.3.2593_15.peg

6. Aspartate Transaminase, EC 2.6.1.1
   2-Oxoglutarate + L-aspartate ⇌ L-glutamate + Oxaloacetate  (cytosol)
   Genes: 1157464.3.1380.peg or 1157464.3.2316.peg or 1157464.3.2482.peg or 1157464.3.532.peg